One subsystem of Pseudomonas_E_iridis_S35_bc30_testmultiplegenomes (TheMEMOLab/SalmonMicrobialGenomeAtlas_SMGA), a genome-scale metabolic model of an organism or community that the file does not name: 7 reactions and 11 genes.

1. galactonate dehydratase, EC 4.2.1.140, 4.2.1.6
   D-Galactonate => 2-Dehydro-3-deoxy-D-galactonate + H2O  (cytosol)
   Genes: Pseudomonas_E_iridis_S35_bc30__testmultiplegenomes.RAST.CDS.1419

2. 2-dehydro-3-deoxygalactonokinase, EC 2.7.1.178, 2.7.1.58
   2-Dehydro-3-deoxy-D-galactonate + ATP => 2-Dehydro-3-deoxy-D-galactonate 6-phosphate + ADP + H+  (cytosol)
   Genes: Pseudomonas_E_iridis_S35_bc30__testmultiplegenomes.RAST.CDS.1417

3. 2-dehydro-3-deoxy-6-phosphogalactonate aldolase, EC 4.1.2.21, 4.1.2.55
   2-Dehydro-3-deoxy-D-galactonate 6-phosphate <=> Glyceraldehyde 3-phosphate + Pyruvate  (cytosol)
   Genes: Pseudomonas_E_iridis_S35_bc30__testmultiplegenomes.RAST.CDS.1418

4. UTP-Glucose-1-Phosphate Uridylyltransferase
   D-Glucose 1-phosphate + H+ + UTP <=> Diphosphate + UDPglucose  (cytosol)
   Genes: Pseudomonas_E_iridis_S35_bc30__testmultiplegenomes.RAST.CDS.1701 or Pseudomonas_E_iridis_S35_bc30__testmultiplegenomes.RAST.CDS.2423

5. UDPglucose 4-Epimerase, EC 5.1.3.2
   UDPglucose <=> UDP-D-galactose(2-)  (cytosol)
   Genes: Pseudomonas_E_iridis_S35_bc30__testmultiplegenomes.RAST.CDS.1702 or Pseudomonas_E_iridis_S35_bc30__testmultiplegenomes.RAST.CDS.3983 or Pseudomonas_E_iridis_S35_bc30__testmultiplegenomes.RAST.CDS.1483 or Pseudomonas_E_iridis_S35_bc30__testmultiplegenomes.RAST.CDS.454

6. b-galactosidase, EC 3.2.1.108, 3.2.1.23
   H2O + Lactose => D-Galactose + D-glucose  (cytosol)
   Genes: Pseudomonas_E_iridis_S35_bc30__testmultiplegenomes.RAST.CDS.6400

7. D-Galactose:NAD+ 1-oxidoreductase
   D-Galactose + NAD+ <=> gamma-D-Galactonolactone + H+ + NADH  (cytosol)
   Genes: Pseudomonas_E_iridis_S35_bc30__testmultiplegenomes.RAST.CDS.3044

Genes: Pseudomonas_E_iridis_S35_bc30__testmultiplegenomes.RAST.CDS.1417, Pseudomonas_E_iridis_S35_bc30__testmultiplegenomes.RAST.CDS.1418, Pseudomonas_E_iridis_S35_bc30__testmultiplegenomes.RAST.CDS.1419, Pseudomonas_E_iridis_S35_bc30__testmultiplegenomes.RAST.CDS.3044, Pseudomonas_E_iridis_S35_bc30__testmultiplegenomes.RAST.CDS.1701, Pseudomonas_E_iridis_S35_bc30__testmultiplegenomes.RAST.CDS.2423, Pseudomonas_E_iridis_S35_bc30__testmultiplegenomes.RAST.CDS.6400, Pseudomonas_E_iridis_S35_bc30__testmultiplegenomes.RAST.CDS.1702, Pseudomonas_E_iridis_S35_bc30__testmultiplegenomes.RAST.CDS.3983, Pseudomonas_E_iridis_S35_bc30__testmultiplegenomes.RAST.CDS.1483, Pseudomonas_E_iridis_S35_bc30__testmultiplegenomes.RAST.CDS.454

Subsystem: Galactose metabolism